Actinoplanes_sp_OR16_lcp (mifne/co-cultivation-metabolic-atlas): Amino acids and related molecules
Organism: Actinoplanes sp. OR16
8 reactions and 8 genes.
The model file names no subsystems; reactions are grouped by the subsystem or pathway that their identifiers have in BiGG, VMH, KEGG or MetaCyc, so a group may be only a fragment of its pathway.

1. Arginase, EC 3.5.3.1
   L-Arginine + H2O -> L Ornithine + Urea  (cytosol)
   Genes: ACTI_11760

2. Ornithine transaminase, EC 2.6.1.13
   2-Oxoglutarate + L Ornithine -> L-Glutamate 5-semialdehyde + L-Glutamate  (cytosol)
   Genes: ACTI_12750

3. Dihydroxy acid dehydratase  2 3 dihydroxy 3 methylpentanoate
   (R)-2,3-Dihydroxy-3-methylpentanoate -> R 2 Oxo 3 methylpentanoate + H2O  (cytosol)

4. Isoleucine dehydrogenase, EC 1.4.1.20, 1.4.1.9
   H2O + L-Isoleucine + NAD+ <-> R 2 Oxo 3 methylpentanoate + H+ + NADH + Ammonium  (cytosol)
   Genes: ACTI_22660

5. Gamma glutamyltransferase, EC 3.4.19.13
   Reduced glutathione + H2O <-> Cys Gly + L-Glutamate  (extracellular space)
   Genes: ACTI_04250

6. 3 hydroxyisobutyrate dehydrogenase
   3-Hydroxy-2-methylpropanoate + NAD+ -> 2-Methyl-3-oxopropanoate + H+ + NADH  (cytosol)
   Genes: ACTI_19190 or ACTI_82240

7. Imidazolonepropionase, EC 3.5.2.7
   4-Imidazolone-5-propanoate + H2O -> N-Formimidoyl-L-glutamate  (cytosol)
   Genes: ACTI_30150

8. Tryptophanase  L cysteine, EC 4.4.1.1, 4.4.1.28, 4.4.1.8
   L-Cysteine + H2O -> Hydrogen sulfide + Ammonium + Pyruvate  (cytosol)
   Genes: ACTI_11030

Genes: ACTI_11760, ACTI_04250, ACTI_19190, ACTI_82240, ACTI_22660, ACTI_30150, ACTI_12750, ACTI_11030